AGORA2 Shigella sonnei Ss046: ROS detoxification
Organism: Shigella sonnei Ss046
3 reactions and 6 genes.

1. Superoxide Dismutase (SPODM), EC 1.15.1.1
   2 H+ + 2 superoxide => Hydrogen peroxide + O2  (cytosol)
   Genes: g.720.peg.4262 or g.720.peg.195 or g.720.peg.377
   KEGG R00275; MetaNetX MNXR104498

2. hydrogen peroxide reductase (thioredoxin) (THIORDXi), EC 1.11.1.7
   Hydrogen peroxide + Reduced thioredoxin => 2 H2O + Oxidized thioredoxin  (cytosol)
   Genes: g.720.peg.4471
   MetaNetX MNXR84323

3. Hydrogen-Peroxide:Hydrogen-Peroxide Oxidoreductase Ec:1.11.1.6 (r0010)
   2 Hydrogen peroxide => 2 H2O + O2  (cytosol)
   Genes: (g.720.peg.233 or g.720.peg.4808) or (g.720.peg.233 or g.720.peg.4808)
   MetaNetX MNXR1045